Alanine and aspartate metabolism in Escherichia coli HM46
Subsystem of AGORA2 Escherichia coli HM46, a genome-scale metabolic model of Escherichia coli HM46, version 2.01. It holds 13 reactions and 20 genes.

1. Alanine Racemase, EC 5.1.1.1
   L-alanine <=> D-alanine  (cytosol)
   Genes: 1308982.3.1721.peg or 1308982.3.2649.peg

2. D-alanine--D-alanine ligase (EC 6.3.2.4)
   2 D-alanine + ATP => ADP + D-Alanyl-D-alanine + H+ + phosphate  (cytosol)

3. D-Amino acid dehydrogenase, EC 1.4.99.1
   D-alanine + FAD + H2O => FADH2 + Ammonium + Pyruvate  (cytosol)
   Genes: WP_001266908.1 or HM46_RS08680

4. N-Acetyl-L-Aspartate Amidohydrolase, EC 3.5.1.15
   N-acetyl-L-aspartate(2-) + H2O => Acetate + L-aspartate  (cytosol)
   Genes: HM46_RS11315

5. Argininosuccinate Synthase, EC 6.3.4.5
   L-aspartate + ATP + L-citrulline => AMP + N(omega)-(L-Arginino)succinate + H+ + Diphosphate  (cytosol)
   Genes: 1308982.3.1086_23.peg

6. Argininosuccinate Lyase, EC 4.3.2.1
   N(omega)-(L-Arginino)succinate <=> L-arginine + Fumarate  (cytosol)
   Genes: 1308982.3.1624_25.peg or 1308982.3.3592_26.peg

7. Asparagine Synthase (Glutamine-Hydrolysing), EC 6.3.5.4
   L-aspartate + ATP + L-glutamine + H2O => AMP + L-asparagine + L-glutamate + H+ + Diphosphate  (cytosol)
   Genes: 1308982.3.3146_11.peg

8. L Aspartate ammonia ligase ADP forming
   L-aspartate + ATP + Ammonium <=> ADP + L-asparagine + H+ + phosphate  (cytosol)
   Genes: HM46_RS04550

9. L-Asparagine Amidohydrolase / Cyanoamino Acid Metabolism / Nitrogen Metabolism Ec:3.5.1.1 Ec:3.5.1.38
   L-asparagine + H2O => L-aspartate + Ammonium  (cytosol)
   Genes: 1308982.3.2224_16.peg or 1308982.3.840_15.peg

10. asparagine synthetase, EC 6.3.1.1
   L-aspartate + ATP + Ammonium => AMP + L-asparagine + H+ + Diphosphate  (cytosol)
   Genes: 1308982.3.2986.peg

11. L-aspartase, EC 4.3.1.1
   L-aspartate => Fumarate + Ammonium  (cytosol)
   Genes: WP_000069437.1 or HM46_RS13025

12. Aspartate Transaminase, EC 2.6.1.1
   2-Oxoglutarate + L-aspartate <=> L-glutamate + Oxaloacetate  (cytosol)
   Genes: 1308982.3.1941.peg or 1308982.3.290.peg or 1308982.3.4099.peg

13. threo-3-hydroxy-L-aspartate ammonia-lyase
   threo-3-Hydroxy-L-aspartate <=> Ammonium + Oxaloacetate  (cytosol)
   Genes: WP_000695025.1 or HM46_RS19715